AGORA2 Staphylococcus aureus A9781, a genome-scale metabolic model of Staphylococcus aureus A9781: subsystems with one or two reactions

1. Salicylate hydroxylase (EC 1.14.13.1)
   1-Hydroxy-2-naphthoate + 2 proton + Nicotinamide adenine dinucleotide - reduced + O2 => 1,2-Naphthalenediol + Carbon dioxide + Water + Nicotinamide adenine dinucleotide  (cytosol)
   Genes: SAOG_RS12065
2. salicylate,NADH:oxygen oxidoreductase (1-hydroxylating, decarboxylating), EC 1.14.13.1
   proton + Nicotinamide adenine dinucleotide - reduced + O2 + Salicylic acid, o-Hydroxybenzoic acid => Catechol + Carbon dioxide + Water + Nicotinamide adenine dinucleotide  (cytosol)
   Genes: SAOG_RS12065
Subsystem: Polycyclic aromatic hydrocarbon degradation

1. 4-oxalocrotonate tautomerase, EC 5.3.2.6
   2-Hydroxymuconate <=> 4-Oxalocrotonate  (cytosol)
   Genes: SAOG_RS16805
Subsystem: Benzoate degradation

1. 4-Hydroxy-L-threonine synthase, EC 4.2.3.1
   Water + O-Phospho-4-hydroxy-L-threonine => 4-Hydroxy-L-threonine + hydrogenphosphate  (cytosol)
   Genes: SAOG_RS16960
2. Pyridoxine biosynthesis glutamine amidotransferase, EC 2.4.2.-
   Glyceraldehyde 3-phosphate + L-glutamine + D-ribulose 5-phosphate(2-) => L-glutamate + 3 Water + proton + hydrogenphosphate + Pyridoxal 5-phosphate  (cytosol)
   Genes: SAOG_RS15695 or SAOG_RS15700
Subsystem: Vitamin B6 metabolism

1. 4-Nitrophenyl phosphate phosphohydrolase, EC 3.1.3.1, 3.1.3.2, 3.1.3.41
   4-nitrophenyl phosphate(2-) + Water => proton + hydrogenphosphate + 4-Hydroxynitrobenzene, p-Nitrophenol  (cytosol)
   Genes: SAOG_RS10895
2. Acylamide aminohydrolase, EC 3.5.1.4
   Benzamide + Water => benzoate + Ammonium  (cytosol)
   Genes: SAOG_RS05250
Subsystem: Aminobenzoate degradation

1. D-arabino-3-Hexulose 6-phosphate formaldehyde-lyase, EC 4.1.2.43
   formaldehyde + D-ribulose 5-phosphate(2-) <=> D-arabino-6-Phospho-hex-3-ulose  (cytosol)
   Genes: SAOG_RS04680
2. 6-phospho-3-hexuloisomerase, EC 5.3.1.27
   D-arabino-6-Phospho-hex-3-ulose <=> D-Fructose 6-phosphate  (cytosol)
   Genes: SAOG_RS04685
Subsystem: Methane metabolism

1. Cytochrome Cbb3 oxidase (Ubiquinol), EC 1.10.3.10
   4 proton [cytosol] + 0.5 O2 [cytosol] + Ubiquinol-8 [cytosol] => Water [cytosol] + 4 proton [extracellular space] + Ubiquinone-8 [cytosol]
   Genes: 553596.3.2130_12.peg or 553596.3.2131_11.peg or 553596.3.2132_9.peg or 553596.3.2133_10.peg
2. Inorganic Diphosphatase, EC 3.6.1.1
   Water + Diphosphate => proton + 2 hydrogenphosphate  (cytosol)
   Genes: SAOG_RS05430
Subsystem: Oxidative phosphorylation

1. glutamyl-tRNA reductase, EC 1.2.1.70
   L-Glutamyl-tRNA(Glu) + proton + Nicotinamide adenine dinucleotide phosphate - reduced => L-Glutamate 1-semialdehyde + Nicotinamide adenine dinucleotide phosphate + tRNA (Glu)  (cytosol)
   Genes: SAOG_RS09170
2. Glutamyl-tRNA synthetase, EC 6.1.1.17
   ATP + L-glutamate + tRNA (Glu) => AMP + L-Glutamyl-tRNA(Glu) + Diphosphate  (cytosol)
   Genes: SAOG_RS15655
Subsystem: tRNA Charging

1. Carboxylic Acid Dissociation, EC 4.2.1.1
   Carbon dioxide + Water <=> proton + Bicarbonate  (cytosol)
Subsystem: Miscellaneous

1. Cystathionine Gamma-Lyase, EC 4.4.1.1
   Water + selenomethionine <=> 2-Oxobutanoate + Methaneselenol + Ammonium  (cytosol)
   Genes: 553596.3.2344.peg
Subsystem: Selenoamino acid metabolism

1. isochorismatase, EC 3.3.2.1
   Water + Isochorismate => 2,3-Dihydro-2,3-dihydroxybenzoate + Pyruvate  (cytosol)
   Genes: SAOG_RS06260
Subsystem: Biosynthesis of siderophore group nonribosomal peptides

1. nitric oxide dioxygenase, EC 1.14.12.17
   Nicotinamide adenine dinucleotide - reduced + 2 Nitric oxide + 2 O2 => proton + Nicotinamide adenine dinucleotide + 2 Nitrate  (cytosol)
   Genes: 553596.3.817_88.peg
2. nitric oxide dioxygenase, EC 1.14.12.17
   Nicotinamide adenine dinucleotide phosphate - reduced + 2 Nitric oxide + 2 O2 => proton + Nicotinamide adenine dinucleotide phosphate + 2 Nitrate  (cytosol)
   Genes: 553596.3.817_88.peg
Subsystem: Nitrogen metabolism

1. RE1944, EC 2.3.1.65
   ATP + Lipoate <=> lipoyl-AMP(1-) + Diphosphate  (cytosol)
   Genes: SAOG_RS14050 or SAOG_RS14980
Subsystem: Lipoate metabolism

1. sulfite reductase (NADPH2), EC 1.8.1.2
   5 proton + 3 Nicotinamide adenine dinucleotide phosphate - reduced + Sulfite => 3 Water + Hydrogen sulfide + 3 Nicotinamide adenine dinucleotide phosphate  (cytosol)
   Genes: 553596.3.1287_15.peg
2. Thioredoxin reductase (EC 1.8.1.9)
   proton + Nicotinamide adenine dinucleotide phosphate - reduced + Oxidized thioredoxin <=> Nicotinamide adenine dinucleotide phosphate + Reduced thioredoxin  (cytosol)
   Genes: SAOG_RS16235 or SAOG_RS12400 or SAOG_RS13390
Subsystem: Sulfur metabolism

1. Peptide-methionine thioredoxin-disulfide S-oxidoreductase
   Water + Peptide-L-methionine + Oxidized thioredoxin <=> Peptide-L-methionine (R)-S-oxide + Reduced thioredoxin  (cytosol)
   Genes: SAOG_RS16505
Subsystem: Others